One subsystem of 16bestgem Phytophthora infestans, a genome-scale metabolic model of Phytophthora infestans: 3 reactions and 6 genes.

1. Uroporphyrinogen-III carboxy-lyase
   uroporphyrinogen-III + 4 H+ → coproporphyrinogen III + 4 CO2  (cytosol)
   Genes: (PITG_12933T0 and PITG_12930T0) or (PITG_00566T0)

2. RXN-17517
   coproporphyrinogen III + 3 dioxygen → coproporphyrin III + 3 hydrogen peroxide  (cytosol)
   Genes: PITG_01514T0

3. RXN-17518
   coproporphyrin III + Fe2+ → Fe-coproporphyrin III + 2 H+  (cytosol)
   Genes: (PITG_14808T0) or (PITG_09698T0)

Subsystem: heme b biosynthesis IV (Gram-positive bacteria)